Cell Envelope Biosynthesis, Cellulose Metabolism in an organism or community that the file does not name
Subsystem of lane122s000534_megahit (franciscozorrilla/soil_auxo), a genome-scale metabolic model of an organism or community that the file does not name. It holds 3 reactions.
The model file names no subsystems; reactions are grouped by the subsystem or pathway that their identifiers have in BiGG, VMH, KEGG or MetaCyc, so a group may be only a fragment of its pathway.

reaction | equation | compartment | EC | gene rule | PMID
Cellulose synthase  UDP forming | H2O [cytosol] + 4 UDPglucose [cytosol] → Cellulose (n=4 repeating units) [periplasm] + 4 H+ [cytosol] + 4 UDP [cytosol] | several | - | - | -
Endo 1 4 D glucanase cellolose | Cellulose (n=4 repeating units) + H2O → 2 Cellobiose | periplasm | - | - | -
Beta glucosidase  periplasmic | Cellobiose + H2O → 2 D-Glucose | periplasm | - | - | -